Path2Models BMID000000142046: Reactions with no subsystem (part 1 of 6)
Organism: Desulfosporosinus orientis (strain ATCC 19365 / DSM 765 / NCIMB 8382 / VKM B-1628)
747 reactions and 770 genes.

1. Coenzyme B:coenzyme M:methanophenazine oxidoreductase, EC 1.8.98.1
   coenzyme M + Coenzyme B <=> CoM-S-S-CoB(4-)  (intracellular)
   Genes: Desor_3501 or Desor_3504 or Desor_4440 or Desor_3500 or Desor_3503 or Desor_2813

2. MNXR8196_i, EC 1.8.98.1
   methanophenazine + coenzyme M + coenzyme B(3-) <=> CoM-S-S-CoB(4-) + dihydromethanophenazine  (intracellular)
   Genes: MetaCyc_GHQZ_3495_MONOMER or MetaCyc_GHQZ_3496_MONOMER or MetaCyc_GHQZ_3499_MONOMER or MetaCyc_GHQZ_4431_MONOMER

3. hydrogen:2-(2,3-dihydropentaprenyloxy)phenazine oxidoreductase, EC 1.12.2.-, 1.12.98.3
   methanophenazine + H2 <=> dihydromethanophenazine  (intracellular)
   Genes: MetaCyc_GHQZ_1728_MONOMER

4. MNXR23058_i
   methanophenazine + a reduced cofactor F420 <=> dihydromethanophenazine + an oxidized factor F420  (intracellular)
   Genes: MetaCyc_GHQZ_4160_MONOMER or MetaCyc_GHQZ_4670_MONOMER

5. R07464
   4-methyl-5-(2-phosphonatooxyethyl)thiazole(2-) <=> C15815 + 1-deoxy-D-xylulose 5-phosphate(2-) + L-tyrosine zwitterion  (intracellular)
   Genes: Desor_3747

6. MNXR24802_i, EC 2.8.1.10
   2-iminoacetate + 1-deoxy-D-xylulose 5-phosphate(2-) + a thiocarboxy-adenylated-[ThiS-Protein] <=> a ThiS sulfur-carrier protein + 2 H2O + (R,Z)- 2-(2-carboxy-4-methylthiazol-5(2H)-ylidene)ethyl phosphate  (intracellular)

7. MNXR24017_i, EC 2.7.7.73
   diphosphate(3-) + a carboxy-adenylated-[ThiS sulfur-carrier protein] <=> a ThiS sulfur-carrier protein + ATP  (intracellular)

8. MNXR62641_i, EC 2.5.1.3
   2 H(+) + 2-Methyl-4-amino-5-hydroxymethylpyrimidine diphosphate + (R,Z)- 2-(2-carboxy-4-methylthiazol-5(2H)-ylidene)ethyl phosphate <=> diphosphate(3-) + CO(2) + thiamine(1+) monophosphate(2-)  (intracellular)
   Genes: MetaCyc_GHQZ_1996_MONOMER

9. pyruvate:NAD+ 2-oxidoreductase (CoA-acetylating), EC 1.2.1.-, 1.2.1.51, 1.2.4.1, 1.8.1.4, 2.3.1.12
   CoA + pyruvate + NAD(+) <=> NADH(2-) + CO(2) + acetyl-CoA(4-)  (intracellular)
   Genes: Desor_1246 or Desor_3978 or Desor_4331 or Desor_4333 or Desor_4334 or Desor_4589 or Desor_4590 or Desor_4591 or Desor_4592 or Desor_4829 or Desor_5421 or MetaCyc_GHQZ_4324_MONOMER or MetaCyc_GHQZ_4325_MONOMER

10. Acetyl-CoA:carbon-dioxide ligase (ADP-forming), EC 6.4.1.2
   acetyl-CoA(4-) + Carboxybiotin-carboxyl-carrier protein <=> malonyl-CoA(5-) + Holo-[carboxylase]  (intracellular)
   Genes: Desor_1033 or Desor_1196 or Desor_1411 or Desor_3621 or Desor_3622

11. biotin-carboxyl-carrier-protein:carbon-dioxide ligase (ADP-forming), EC 6.3.4.14
   ATP + bicarbonate + Holo-[carboxylase] <=> Carboxybiotin-carboxyl-carrier protein + ADP + phosphate  (intracellular)
   Genes: Desor_1033 or Desor_1196 or Desor_1411 or Desor_3621 or Desor_3622

12. Tetrahydrosarcinapterin + Acetyl-CoA <=> 5-Methyl-H4SPT + CoA + CO, EC 2.3.1.-
   5,6,7,8-tetrahydrosarcinapterin + acetyl-CoA(4-) <=> 5-methyltetrahydrosarcinapterin(4-) + CoA + carbon monoxide(1+)  (intracellular)
   Genes: Desor_3269 or Desor_3272 or Desor_0106 or Desor_0421 or Desor_0443 or Desor_0444 or Desor_0818 or Desor_1360 or Desor_1380 or Desor_1381 or Desor_2187 or Desor_3116 or Desor_3274 or Desor_3510 or Desor_4181 or Desor_4315 or Desor_4446 or Desor_4479

13. MNXR19386_i, EC 2.3.1.180
   CoA + CO(2) + an acetoacetyl-[acp] <=> acetyl-CoA(4-) + a malonyl-[acp]  (intracellular)
   Genes: MetaCyc_GHQZ_2063_MONOMER

14. MNXR62388_i, EC 2.3.1.180
   a 3-oxo-glutaryl-[acp] methyl ester + CoA + CO(2) <=> a malonyl-[acp] + malonyl-CoA methyl ester  (intracellular)

15. MNXR37413_i, EC 2.3.1.41
   a 3-oxo-pimelyl-[acp] methyl ester + CO(2) + holo-[acyl-carrier protein] <=> a glutaryl-[acp] methyl ester + a malonyl-[acp]  (intracellular)

16. MNXR21508_i, EC 1.3.1.10
   H(+) + an enoylglutaryl-[acp] methyl ester + NADPH <=> a glutaryl-[acp] methyl ester + NADP(+)  (intracellular)
   Genes: MetaCyc_GHQZ_4695_MONOMER

17. MNXR62515_i, EC 1.17.1.-
   H(+) + an NDP-4-dehydro-6-deoxy-α-D-glucose + NADPH <=> an NDP-4-dehydro-2,6-dideoxy-α-D-glucose + H2O + NADP(+)  (intracellular)
   Genes: MetaCyc_GHQZ_5122_MONOMER

18. NADPH2:quinone oxidoreductase, EC 1.6.5.5
   a quinone + NADPH <=> NADP(+) + semiquinone  (intracellular)
   Genes: MetaCyc_GHQZ_4181_MONOMER

19. MNXR49847_i, EC 1.6.5.10
   H(+) + an electron-transfer-related quinone + NADPH <=> NADP(+) + an electron-transfer-related quinol  (intracellular)
   Genes: MetaCyc_GHQZ_4181_MONOMER

20. MNXR49865_i, EC 1.1.5.3
   glycerone phosphate + an electron-transfer-related quinol <=> an electron-transfer-related quinone + sn-glycerol 3-phosphate(2-)  (intracellular)
   Genes: MetaCyc_GHQZ_1161_MONOMER or MetaCyc_GHQZ_1540_MONOMER or MetaCyc_GHQZ_1769_MONOMER or MetaCyc_GHQZ_5452_MONOMER or MetaCyc_GHQZ_5453_MONOMER or MetaCyc_GHQZ_5454_MONOMER

21. MNXR37894_i, EC 2.3.1.-
   1-acyl-sn-glycerol 3-phosphate + phosphate <=> acyl monophosphate + sn-glycerol 3-phosphate(2-)  (intracellular)
   Genes: MetaCyc_GHQZ_1160_MONOMER

22. Acyl phosphate phosphohydrolase, EC 3.6.1.7
   H(+) + fatty acid anion + phosphate <=> acyl monophosphate + H2O  (intracellular)
   Genes: MetaCyc_GHQZ_2165_MONOMER

23. MNXR63780_i
   phosphate + acyl-[acyl-carrier protein] <=> acyl monophosphate + holo-[acyl-carrier protein]  (intracellular)

24. MNXR37931_i
   a cis-Δ3-decenoyl-[acp] + a malonyl-[acp] <=> a 3-oxo-cis-Δ5-dodecenoyl-[acp] + CO(2) + holo-[acyl-carrier protein]  (intracellular)
   Genes: MetaCyc_GHQZ_2063_MONOMER

25. MNXR24130_i, EC 1.1.1.100
   H(+) + a 3-oxo-cis-Δ5-dodecenoyl-[acp] + NADPH <=> a 3R-hydroxy cis Δ5-dodecenoyl-[acp] + NADP(+)  (intracellular)
   Genes: MetaCyc_GHQZ_4693_MONOMER

26. MNXR24131_i, EC 4.2.1.59
   a trans-Δ3-cis-Δ5-dodecenoyl-[acp] + H2O <=> a 3R-hydroxy cis Δ5-dodecenoyl-[acp]  (intracellular)
   Genes: MetaCyc_GHQZ_5497_MONOMER

27. MNXR9994_i, EC 1.1.1.201
   H(+) + 3alpha,12alpha-dihydroxy-7-oxo-5beta-cholanate + NADPH <=> 7-epicholate + NADP(+)  (intracellular)

28. 12beta-hydroxysteroid:NADP+ 12-oxidoreductase, EC 1.1.1.238
   H(+) + 3alpha,7alpha-dihydroxy-12-oxo-5beta-cholanate + NADPH <=> 3alpha,7alpha,12beta-trihydroxy-5beta-cholanate + NADP(+)  (intracellular)

29. 3alpha,7alpha,12alpha-trihydroxy-5beta-cholanate:NADP+ 12-oxidoreductase, EC 1.1.1.176
   H(+) + 3alpha,7alpha-dihydroxy-12-oxo-5beta-cholanate + NADPH <=> cholate + NADP(+)  (intracellular)

30. MNXR21502_i, EC 1.1.1.-
   H(+) + NADH(2-) + 3-dehydrocholate <=> cholate + NAD(+)  (intracellular)

31. 3alpha,7alpha,12alpha-Trihydroxy-5beta-cholanate:NAD+ 7-oxidoreductase, EC 1.1.1.159
   H(+) + NADH(2-) + 3alpha,12alpha-dihydroxy-7-oxo-5beta-cholanate <=> cholate + NAD(+)  (intracellular)
   Genes: MetaCyc_GHQZ_867_MONOMER

32. 2-Oxoglutarate dehydrogenase complex, EC 1.2.1.52, 1.2.4.2, 1.8.1.4, 2.3.1.61
   CoA + 2-oxoglutarate + NAD(+) <=> NADH(2-) + CO(2) + succinyl-CoA(5-)  (intracellular)
   Genes: Desor_1055 or Desor_1056 or Desor_1057 or Desor_1058 or Desor_1246 or Desor_1872 or Desor_4060 or Desor_4061 or Desor_4062 or Desor_4063 or Desor_4829

33. 2-oxoglutarate:[dihydrolipoyllysine-residue succinyltransferase]-lipoyllysine 2-oxidoreductase (decarboxylating, acceptor-succinylating), EC 1.2.4.2
   2 H(+) + 2-oxoglutarate + Enzyme N6-(lipoyl)lysine <=> CO(2) + [Dihydrolipoyllysine-residue succinyltransferase] S-succinyldihydrolipoyllysine  (intracellular)
   Genes: Desor_1055 or Desor_1056 or Desor_1057 or Desor_1058 or Desor_1246 or Desor_1872 or Desor_4060 or Desor_4061 or Desor_4062 or Desor_4063 or Desor_4829

34. RXN-13158.c, EC 1.1.1.85
   NAD(+) + (2R,3S)-3-isopropylmalate(2-) <=> NADH(2-) + CO(2) + 4-methyl-2-oxopentanoate  (intracellular)
   Genes: Desor_3541 or MetaCyc_GHQZ_3536_MONOMER

35. MNXR62640_i, EC 2.5.1.3
   2 H(+) + 2-Methyl-4-amino-5-hydroxymethylpyrimidine diphosphate + 2-(2-carboxy-4-methylthiazol-5-yl)ethyl phosphate <=> diphosphate(3-) + CO(2) + thiamine(1+) monophosphate(2-)  (intracellular)
   Genes: MetaCyc_GHQZ_1996_MONOMER

36. MNXR61462_i, EC 1.2.2.4
   2 H(+) + 2 ferrocytochrome b-561 + CO(2) <=> 2 ferricytochrome b-561 + H2O + carbon monoxide  (intracellular)
   Genes: MetaCyc_GHQZ_420_MONOMER or MetaCyc_GHQZ_2647_MONOMER or MetaCyc_GHQZ_3264_MONOMER or MetaCyc_GHQZ_3267_MONOMER or MetaCyc_GHQZ_3268_MONOMER or MetaCyc_GHQZ_3269_MONOMER or MetaCyc_GHQZ_3523_MONOMER or MetaCyc_GHQZ_4172_MONOMER

37. MNXR57132_i, EC 1.2.7.4
   H(+) + CO(2) + reduced ferredoxin <=> oxidized ferredoxin + H2O + carbon monoxide  (intracellular)
   Genes: MetaCyc_GHQZ_420_MONOMER or MetaCyc_GHQZ_3269_MONOMER or MetaCyc_GHQZ_4172_MONOMER

38. MNXR58298_i, EC 1.2.99.2
   H2O + carbon monoxide + an oxidized electron acceptor <=> CO(2) + AH2  (intracellular)
   Genes: MetaCyc_GHQZ_420_MONOMER or MetaCyc_GHQZ_3269_MONOMER or MetaCyc_GHQZ_4172_MONOMER

39. succinate:acceptor oxidoreductase, EC 1.3.99.1
   AH2 + fumarate(2-) <=> succinate(2-) + an oxidized electron acceptor  (intracellular)
   Genes: Desor_1675 or Desor_1677 or Desor_1690 or Desor_1691 or Desor_1692 or MetaCyc_GHQZ_1671_MONOMER or MetaCyc_GHQZ_1673_MONOMER or MetaCyc_GHQZ_1686_MONOMER or MetaCyc_GHQZ_1688_MONOMER

40. hydrogen:(acceptor) oxidoreductase, EC 1.12.1.2, 1.12.2.1, 1.12.99.6
   AH2 <=> an oxidized electron acceptor + H2  (intracellular)
   Genes: MetaCyc_GHQZ_303_MONOMER or MetaCyc_GHQZ_907_MONOMER or MetaCyc_GHQZ_909_MONOMER or MetaCyc_GHQZ_1263_MONOMER or MetaCyc_GHQZ_4109_MONOMER or MetaCyc_GHQZ_4111_MONOMER

41. MNXR63485_i, EC 1.97.1.3
   AH2 + poly(sulfide) macromolecule <=> poly(sulfide) macromolecule + hydrogen sulfide + an oxidized electron acceptor  (intracellular)
   Genes: MetaCyc_GHQZ_1698_MONOMER or MetaCyc_GHQZ_2598_MONOMER or MetaCyc_GHQZ_3104_MONOMER or MetaCyc_GHQZ_4938_MONOMER

42. MNXR37787_i
   H(+) + poly(sulfide) macromolecule <=> elemental sulfur + hydrogen sulfide  (intracellular)

43. MNXR24790_i
   elemental sulfur + glutathione <=> S-sulfanylglutathionate(1-)  (intracellular)

44. MNXR23095_i
   glutathione + intracellular S0 <=> S-sulfanylglutathionate(1-)  (intracellular)

45. MNXR37333_i
   2 H(+) + 2 S-sulfanylglutathionate(1-) <=> bisorganyltrisulfane + hydrogen sulfide  (intracellular)

46. MNXR63990_i, EC 2.8.1.8
   2 5'-deoxyadenosine + 2 L-methionine zwitterion + a [lipoyl-carrier protein] N6-lipoyl-L-lysine <=> 2 S-adenosyl-L-methionine + a [lipoyl-carrier protein] N6-octanoyl-L-lysine + 2 hydrogen sulfide  (intracellular)
   Genes: MetaCyc_GHQZ_4321_MONOMER

47. MNXR63989_i, EC 2.3.1.181
   an octanoyl-[acp] + lipoylprotein <=> a [lipoyl-carrier protein] N6-octanoyl-L-lysine + holo-[acyl-carrier protein]  (intracellular)

48. MNXR63877_i
   ATP + octanoate + lipoylprotein <=> diphosphate(3-) + AMP + a [lipoyl-carrier protein] N6-octanoyl-L-lysine  (intracellular)

49. RXN66-484
   pristanate + CoA + ATP <=> pristanoyl-CoA + diphosphate(3-) + AMP  (intracellular)
   Genes: MetaCyc_GHQZ_171_MONOMER or MetaCyc_GHQZ_852_MONOMER or MetaCyc_GHQZ_873_MONOMER or MetaCyc_GHQZ_874_MONOMER or MetaCyc_GHQZ_1200_MONOMER or MetaCyc_GHQZ_1475_MONOMER or MetaCyc_GHQZ_1724_MONOMER or MetaCyc_GHQZ_1872_MONOMER or MetaCyc_GHQZ_2958_MONOMER or MetaCyc_GHQZ_2999_MONOMER or MetaCyc_GHQZ_3179_MONOMER or MetaCyc_GHQZ_3951_MONOMER or MetaCyc_GHQZ_3952_MONOMER or MetaCyc_GHQZ_4190_MONOMER or MetaCyc_GHQZ_4191_MONOMER or MetaCyc_GHQZ_4344_MONOMER or MetaCyc_GHQZ_5128_MONOMER

50. RXN66-480
   phytenate: C20H37O2 + ATP + CoA <=> phytenoyl-CoA: C41H68N7O17P3S + AMP + diphosphate(3-)  (intracellular)
   Genes: MetaCyc_GHQZ_171_MONOMER or MetaCyc_GHQZ_852_MONOMER or MetaCyc_GHQZ_873_MONOMER or MetaCyc_GHQZ_874_MONOMER or MetaCyc_GHQZ_1200_MONOMER or MetaCyc_GHQZ_1475_MONOMER or MetaCyc_GHQZ_1724_MONOMER or MetaCyc_GHQZ_1872_MONOMER or MetaCyc_GHQZ_2958_MONOMER or MetaCyc_GHQZ_2999_MONOMER or MetaCyc_GHQZ_3179_MONOMER or MetaCyc_GHQZ_3951_MONOMER or MetaCyc_GHQZ_3952_MONOMER or MetaCyc_GHQZ_4190_MONOMER or MetaCyc_GHQZ_4191_MONOMER or MetaCyc_GHQZ_4344_MONOMER or MetaCyc_GHQZ_5128_MONOMER

51. MNXR64149_i, EC 6.2.1.-
   diphosphate(3-) + AMP + a straight chain 2,3,4-saturated fatty acyl CoA <=> CoA + ATP + a straight chain 2,3,4-saturated fatty acid  (intracellular)
   Genes: MetaCyc_GHQZ_171_MONOMER or MetaCyc_GHQZ_852_MONOMER or MetaCyc_GHQZ_873_MONOMER or MetaCyc_GHQZ_874_MONOMER or MetaCyc_GHQZ_1200_MONOMER or MetaCyc_GHQZ_1475_MONOMER or MetaCyc_GHQZ_1724_MONOMER or MetaCyc_GHQZ_1872_MONOMER or MetaCyc_GHQZ_2958_MONOMER or MetaCyc_GHQZ_2999_MONOMER or MetaCyc_GHQZ_3179_MONOMER or MetaCyc_GHQZ_3951_MONOMER or MetaCyc_GHQZ_3952_MONOMER or MetaCyc_GHQZ_4190_MONOMER or MetaCyc_GHQZ_4191_MONOMER or MetaCyc_GHQZ_4344_MONOMER or MetaCyc_GHQZ_5128_MONOMER

52. MNXR64148_i, EC 1.2.1.-
   H2O + fatty aldehyde + NAD(+) <=> 2 H(+) + NADH(2-) + a straight chain 2,3,4-saturated fatty acid  (intracellular)

53. L-Histidinol:NAD+ oxidoreductase, EC 1.1.1.23
   3 H(+) + 2 NADH(2-) + L-histidine zwitterion <=> L-histidinol(1+) + H2O + 2 NAD(+)  (intracellular)
   Genes: Desor_0735 or MetaCyc_GHQZ_732_MONOMER

54. Dihydrolipoamide:NAD+ oxidoreductase, EC 1.8.1.4
   H(+) + NADH(2-) + lipoamide <=> (R)-dihydrolipoamide + NAD(+)  (intracellular)
   Genes: MetaCyc_GHQZ_1242_MONOMER or MetaCyc_GHQZ_4820_MONOMER

55. MNXR583_i, EC 1.1.1.-
   H(+) + NADH(2-) + 2-oxoglutarate <=> (R)-2-hydroxyglutarate + NAD(+)  (intracellular)

56. MNXR58194_i, EC 2.8.3.12
   3 H(+) + acetate + 2-Hydroxyglutaryl-CoA <=> 4 H(+) + acetyl-CoA(4-) + (R)-2-hydroxyglutarate  (intracellular)
   Genes: MetaCyc_GHQZ_1182_MONOMER

57. MNXR63875_i, EC 6.4.1.2
   a biotinylated [BCCP dimer] + malonyl-CoA <=> a carboxylated-biotinylated [BCCP dimer] + acetyl-CoA(4-)  (intracellular)

58. MNXR20175_i, EC 6.3.4.14
   H(+) + a carboxylated-biotinylated [BCCP dimer] + ADP + phosphate <=> ATP + bicarbonate + a biotinylated [BCCP dimer]  (intracellular)
   Genes: MetaCyc_GHQZ_1030_MONOMER or MetaCyc_GHQZ_1408_MONOMER or MetaCyc_GHQZ_2819_MONOMER or MetaCyc_GHQZ_3031_MONOMER or MetaCyc_GHQZ_4189_MONOMER or MetaCyc_GHQZ_5110_MONOMER

59. R07641, EC 6.3.4.16, 6.3.5.5
   2 H(+) + carbamoyl phosphate(2-) + 2 ADP + phosphate <=> NH4(+) + 2 ATP + bicarbonate  (intracellular)
   Genes: MetaCyc_GHQZ_290_MONOMER or MetaCyc_GHQZ_291_MONOMER or MetaCyc_GHQZ_4772_MONOMER or MetaCyc_GHQZ_4773_MONOMER

60. MNXR62331_i, EC 1.2.1.27
   H(+) + NADH(2-) + bicarbonate + propanoyl-CoA <=> CoA + H2O + NAD(+) + (S)-methylmalonate semialdehyde  (intracellular)
   Genes: MetaCyc_GHQZ_2965_MONOMER

61. RXN-14056
   (R)-methylmalonate-semialdehyde <=> (S)-methylmalonate semialdehyde  (intracellular)

62. MNXR4977_i, EC 1.1.1.58
   H(+) + NADH(2-) + D-tagaturonate <=> D-altronate + NAD(+)  (intracellular)

63. hydrogen:NAD+, ferredoxin oxidoreductase, EC 1.12.1.4
   5 H(+) + NADH(2-) + 2 reduced ferredoxin <=> 2 oxidized ferredoxin + NAD(+) + 2 H2  (intracellular)
   Genes: MetaCyc_GHQZ_303_MONOMER or MetaCyc_GHQZ_909_MONOMER or MetaCyc_GHQZ_1263_MONOMER or MetaCyc_GHQZ_4111_MONOMER

64. aldehyde:ferredoxin oxidoreductase, EC 1.2.7.5
   3 H(+) + 2 reduced ferredoxin + fatty acid anion <=> 2 oxidized ferredoxin + H2O + aldehyde  (intracellular)
   Genes: MetaCyc_GHQZ_1166_MONOMER or MetaCyc_GHQZ_1281_MONOMER or MetaCyc_GHQZ_2511_MONOMER or MetaCyc_GHQZ_2516_MONOMER or MetaCyc_GHQZ_3067_MONOMER

65. MNXR37387_i, EC 1.1.2.8
   a primary alcohol + 2 an oxidized cytochrome c550 <=> aldehyde + 2 a reduced cytochrome c550  (intracellular)
   Genes: MetaCyc_GHQZ_1165_MONOMER or MetaCyc_GHQZ_1287_MONOMER or MetaCyc_GHQZ_1816_MONOMER or MetaCyc_GHQZ_2576_MONOMER or MetaCyc_GHQZ_2848_MONOMER or MetaCyc_GHQZ_2964_MONOMER or MetaCyc_GHQZ_3147_MONOMER or MetaCyc_GHQZ_3659_MONOMER or MetaCyc_GHQZ_4089_MONOMER or MetaCyc_GHQZ_4303_MONOMER

66. alcohol:azurin oxidoreductase, EC 1.1.9.1
   a primary alcohol + an oxidized azurin <=> aldehyde + a reduced azurin  (intracellular)
   Genes: MetaCyc_GHQZ_1165_MONOMER or MetaCyc_GHQZ_1287_MONOMER or MetaCyc_GHQZ_1816_MONOMER or MetaCyc_GHQZ_2576_MONOMER or MetaCyc_GHQZ_2848_MONOMER or MetaCyc_GHQZ_2964_MONOMER or MetaCyc_GHQZ_3147_MONOMER or MetaCyc_GHQZ_3659_MONOMER or MetaCyc_GHQZ_4089_MONOMER or MetaCyc_GHQZ_4303_MONOMER

67. MNXR37386_i, EC 1.1.2.7
   2 an oxidized cytochrome cL + a primary alcohol <=> 2 a reduced cytochrome cL + aldehyde  (intracellular)
   Genes: MetaCyc_GHQZ_1165_MONOMER or MetaCyc_GHQZ_1287_MONOMER or MetaCyc_GHQZ_1816_MONOMER or MetaCyc_GHQZ_2576_MONOMER or MetaCyc_GHQZ_2848_MONOMER or MetaCyc_GHQZ_2964_MONOMER or MetaCyc_GHQZ_3147_MONOMER or MetaCyc_GHQZ_3659_MONOMER or MetaCyc_GHQZ_4089_MONOMER or MetaCyc_GHQZ_4303_MONOMER

68. primary_alcohol:NADP+ oxidoreductase, EC 1.1.1.2, 1.1.1.71
   H(+) + aldehyde + NADPH <=> NADP(+) + a primary alcohol  (intracellular)
   Genes: MetaCyc_GHQZ_1165_MONOMER or MetaCyc_GHQZ_1287_MONOMER or MetaCyc_GHQZ_1816_MONOMER or MetaCyc_GHQZ_2576_MONOMER or MetaCyc_GHQZ_2848_MONOMER or MetaCyc_GHQZ_2964_MONOMER or MetaCyc_GHQZ_3147_MONOMER or MetaCyc_GHQZ_3659_MONOMER or MetaCyc_GHQZ_4089_MONOMER or MetaCyc_GHQZ_4303_MONOMER

69. MNXR61891_i, EC 3.2.1.31
   acceptor beta-D-glucuronoside + H2O <=> a primary alcohol + D-glucuronate  (intracellular)
   Genes: MetaCyc_GHQZ_4824_MONOMER

70. MNXR63926_i, EC 1.11.1.15
   thioredoxin + alkyl hydroperoxide <=> thioredoxin disulfide + H2O + a primary alcohol  (intracellular)
   Genes: MetaCyc_GHQZ_313_MONOMER or MetaCyc_GHQZ_1253_MONOMER or MetaCyc_GHQZ_2891_MONOMER

71. MNXR61450_i, EC 1.11.1.15
   [protein]-disulfide + H2O + a primary alcohol <=> alkyl hydroperoxide + 2 peptidyl-cysteine  (intracellular)
   Genes: MetaCyc_GHQZ_313_MONOMER or MetaCyc_GHQZ_1253_MONOMER or MetaCyc_GHQZ_2891_MONOMER

72. MNXR62107_i, EC 1.8.1.-
   H2O + NAD(+) + a primary alcohol <=> H(+) + NADH(2-) + alkyl hydroperoxide  (intracellular)
   Genes: MetaCyc_GHQZ_4322_MONOMER

73. MNXR21503_i
   H(+) + NADH(2-) + 3-dehydrocholate <=> isocholate + NAD(+)  (intracellular)

74. Hydrogen:NAD+ oxidoreductase, EC 1.12.1.2, 1.8.1.15
   H(+) + NADH(2-) <=> NAD(+) + H2  (intracellular)
   Genes: MetaCyc_GHQZ_303_MONOMER or MetaCyc_GHQZ_909_MONOMER or MetaCyc_GHQZ_1263_MONOMER or MetaCyc_GHQZ_4111_MONOMER

75. MNXR63898_i, EC 1.12.99.6
   2 H(+) + H2 + a menaquinone <=> 2 H(+) + a menaquinol  (intracellular)
   Genes: MetaCyc_GHQZ_303_MONOMER or MetaCyc_GHQZ_909_MONOMER or MetaCyc_GHQZ_1263_MONOMER or MetaCyc_GHQZ_4111_MONOMER

76. MNXR52426_i, EC 1.7.5.1
   2 H(+) + nitrite + H2O + a menaquinone <=> 2 H(+) + nitrate + a menaquinol  (intracellular)
   Genes: MetaCyc_GHQZ_1694_MONOMER or MetaCyc_GHQZ_3302_MONOMER

77. MNXR52032_i, EC 1.8.5.3
   H2O + dimethyl sulfide + a menaquinone <=> a menaquinol + dimethyl sulfoxide  (intracellular)
   Genes: MetaCyc_GHQZ_2552_MONOMER or MetaCyc_GHQZ_3135_MONOMER

78. MNXR52112_i, EC 1.3.5.4
   succinate(2-) + a menaquinone <=> a menaquinol + fumarate(2-)  (intracellular)
   Genes: MetaCyc_GHQZ_1672_MONOMER or MetaCyc_GHQZ_1687_MONOMER

79. MNXR52452_i, EC 1.1.5.4
   a menaquinol + oxaloacetate <=> a menaquinone + (S)-malate  (intracellular)

80. MNXR63934_i, EC 1.3.5.3
   protoporphyrinogen(2-) + 3 a menaquinone <=> 3 a menaquinol + Protoporphyrin  (intracellular)

81. MNXR64189_i, EC 1.3.5.1
   succinate(2-) + L-glutamine residue <=> an ubiquinol + fumarate(2-)  (intracellular)
   Genes: MetaCyc_GHQZ_1671_MONOMER or MetaCyc_GHQZ_1673_MONOMER or MetaCyc_GHQZ_1686_MONOMER or MetaCyc_GHQZ_1688_MONOMER

82. MNXR63940_i, EC 1.7.99.4
   nitrite + H2O + L-glutamine residue <=> an ubiquinol + nitrate  (intracellular)
   Genes: MetaCyc_GHQZ_1694_MONOMER or MetaCyc_GHQZ_3302_MONOMER

83. MNXR63906_i, EC 1.10.3.-
   4 H(+) + 2 H2O + 2 L-glutamine residue <=> 4 H(+) + 2 an ubiquinol + dioxygen  (intracellular)
   Genes: MetaCyc_GHQZ_1987_MONOMER

84. MNXR62587_i, EC 1.10.3.10, 1.10.3.11
   5 H(+) + 2 H2O + 2 L-glutamine residue <=> 5 H(+) + 2 an ubiquinol + dioxygen  (intracellular)
   Genes: MetaCyc_GHQZ_1987_MONOMER

85. MNXR63948_i, EC 1.3.5.2, 1.3.99.11
   (S)-dihydroorotate + L-glutamine residue <=> an ubiquinol + orotate  (intracellular)
   Genes: MetaCyc_GHQZ_1359_MONOMER or MetaCyc_GHQZ_4770_MONOMER

86. MNXR63912_i, EC 1.6.5.3, 1.6.5.9
   H(+) + NADH(2-) + L-glutamine residue <=> an ubiquinol + NAD(+)  (intracellular)
   Genes: MetaCyc_GHQZ_4158_MONOMER or MetaCyc_GHQZ_4160_MONOMER or MetaCyc_GHQZ_4162_MONOMER or MetaCyc_GHQZ_4666_MONOMER or MetaCyc_GHQZ_4668_MONOMER or MetaCyc_GHQZ_4670_MONOMER or MetaCyc_GHQZ_4672_MONOMER

87. MNXR62394_i, EC 1.2.5.1
   H2O + pyruvate + L-glutamine residue <=> CO(2) + an ubiquinol + acetate  (intracellular)
   Genes: MetaCyc_GHQZ_4324_MONOMER or MetaCyc_GHQZ_4325_MONOMER

88. MNXR63900_i, EC 1.1.5.3
   L-glutamine residue + sn-glycerol 3-phosphate(2-) <=> an ubiquinol + glycerone phosphate  (intracellular)
   Genes: MetaCyc_GHQZ_1161_MONOMER or MetaCyc_GHQZ_1540_MONOMER or MetaCyc_GHQZ_1769_MONOMER or MetaCyc_GHQZ_5452_MONOMER or MetaCyc_GHQZ_5453_MONOMER or MetaCyc_GHQZ_5454_MONOMER

89. MNXR61961_i, EC 1.1.5.2
   beta-D-glucose + L-glutamine residue <=> an ubiquinol + D-glucono-1,5-lactone  (intracellular)

90. MNXR62045_i, EC 1.6.5.3
   5 H(+) + NADH(2-) + L-glutamine residue <=> 4 H(+) + an ubiquinol + NAD(+)  (intracellular)
   Genes: MetaCyc_GHQZ_1635_MONOMER or MetaCyc_GHQZ_1913_MONOMER or MetaCyc_GHQZ_4158_MONOMER or MetaCyc_GHQZ_4160_MONOMER or MetaCyc_GHQZ_4162_MONOMER or MetaCyc_GHQZ_4662_MONOMER or MetaCyc_GHQZ_4663_MONOMER or MetaCyc_GHQZ_4664_MONOMER or MetaCyc_GHQZ_4666_MONOMER or MetaCyc_GHQZ_4668_MONOMER or MetaCyc_GHQZ_4670_MONOMER or MetaCyc_GHQZ_4672_MONOMER or MetaCyc_GHQZ_5403_MONOMER

91. MNXR62271_i, EC 1.1.5.5
   ethanol + L-glutamine residue <=> an ubiquinol + acetaldehyde  (intracellular)
   Genes: MetaCyc_GHQZ_1165_MONOMER or MetaCyc_GHQZ_1287_MONOMER or MetaCyc_GHQZ_1816_MONOMER or MetaCyc_GHQZ_2576_MONOMER or MetaCyc_GHQZ_2848_MONOMER or MetaCyc_GHQZ_2964_MONOMER or MetaCyc_GHQZ_3147_MONOMER or MetaCyc_GHQZ_3659_MONOMER or MetaCyc_GHQZ_4089_MONOMER or MetaCyc_GHQZ_4303_MONOMER

92. MNXR61449_i, EC 1.10.2.2
   2 a reduced c-type cytochrome + L-glutamine residue <=> an ubiquinol + 2 ferricytochrome c  (intracellular)

93. MNXR61471_i, EC 1.7.2.2
   7 H(+) + nitrite + 6 a reduced c-type cytochrome <=> NH4(+) + 2 H2O + 6 ferricytochrome c  (intracellular)

94. MNXR61914_i, EC 1.9.3.1
   2 H2O + 4 ferricytochrome c <=> 4 a reduced c-type cytochrome + dioxygen  (intracellular)

95. MNXR61915_i, EC 1.11.1.5
   2 H2O + 2 ferricytochrome c <=> 2 a reduced c-type cytochrome + hydrogen peroxide  (intracellular)
   Genes: MetaCyc_GHQZ_2407_MONOMER

96. RXN-13991
   a 7,8-dihydroxy-long-chain acyl-[acp]: + dioxygen + a reduced flavodoxin <=> 7-oxoheptanoyl-[acyl-carrier-protein]: + an n-alkanal + 2 H2O + an oxidized flavodoxin  (intracellular)

97. RXN-13834
   acyl-[acyl-carrier protein] + 2 a reduced flavodoxin + 3 dioxygen <=> a pimelyl-[acp] + an n-alkanal + 2 an oxidized flavodoxin + 3 H2O + H(+)  (intracellular)

98. RXN-13837
   7-oxoheptanoyl-[acyl-carrier-protein]: + an oxidized flavodoxin + H2O <=> a pimelyl-[acp] + a reduced flavodoxin + H(+)  (intracellular)

99. MNXR21513_i, EC 3.1.1.85
   H(+) + a pimelyl-[acp] + methanol <=> a pimelyl-[acp] methyl ester + H2O  (intracellular)

100. MNXR21512_i, EC 1.3.1.10
   H(+) + an enoylpimelyl-[acp] methyl ester + NADPH <=> a pimelyl-[acp] methyl ester + NADP(+)  (intracellular)
   Genes: MetaCyc_GHQZ_4695_MONOMER

101. hydrogen:NADP+ oxidoreductase, EC 1.12.1.2, 1.12.1.3
   H(+) + NADPH <=> NADP(+) + H2  (intracellular)
   Genes: MetaCyc_GHQZ_303_MONOMER or MetaCyc_GHQZ_909_MONOMER or MetaCyc_GHQZ_1263_MONOMER or MetaCyc_GHQZ_4111_MONOMER

102. MNXR62576_i
   2 H(+) + a reduced hydrogenase 3 <=> an oxidized hydrogenase 3 + H2  (intracellular)
   Genes: MetaCyc_GHQZ_303_MONOMER or MetaCyc_GHQZ_909_MONOMER or MetaCyc_GHQZ_1263_MONOMER or MetaCyc_GHQZ_4111_MONOMER

103. MNXR22038_i
   H(+) + a reduced hydrogenase 3 + CO(2) <=> an oxidized hydrogenase 3 + formate  (intracellular)

104. GTP 7,8-8,9-dihydrolase, EC 3.5.4.16
   H2O + GTP <=> H(+) + formate + 7,8-dihydroneopterin 3'-triphosphate(4-)  (intracellular)
   Genes: MetaCyc_GHQZ_3333_MONOMER

105. MNXR63351_i
   2 H(+) + H2O + dioxygen + 4-Imidazolone-5-propanoate <=> NH4(+) + formate + 4-oxoglutaramate  (intracellular)

106. Formyl-L-methionyl peptide amidohydrolase, EC 3.5.1.88
   H2O + formyl-L-methionyl peptide <=> H(+) + formate + methionyl peptide  (intracellular)
   Genes: MetaCyc_GHQZ_3559_MONOMER or MetaCyc_GHQZ_4727_MONOMER

107. MNXR22864_i
   H2O + formyl-isoglutamine <=> formate + L-isoglutamine  (intracellular)

108. glycinamide ribonucleotide transformylase, EC 2.1.2.-
   H(+) + N(2)-formyl-N(1)-(5-phospho-D-ribosyl)glycinamide(2-) + ADP + phosphate <=> ATP + formate + N(1)-(5-phospho-D-ribosyl)glycinamide(1-)  (intracellular)

109. MNXR22734_i, EC 6.3.4.3
   ADP + an N10-formyl-tetrahydrofolate + phosphate <=> a tetrahydrofolate-glutamate + ATP + formate  (intracellular)
   Genes: MetaCyc_GHQZ_74_MONOMER or MetaCyc_GHQZ_2690_MONOMER

110. R09094
   H(+) + formate <=> CO(2) + H2  (intracellular)
   Genes: MetaCyc_GHQZ_1262_MONOMER

111. R03758, EC 1.1.1.103
   2 H(+) + L-2-amino-3-oxobutanoate <=> ammonioacetone + CO(2)  (intracellular)

112. MNXR63289_i
   H(+) + 2-acetyllactate + an oxidized electron acceptor <=> CO(2) + butane-2,3-dione + AH2  (intracellular)

113. AMP,sulfite:acceptor oxidoreductase (adenosine-5'-phosphosulfate-forming), EC 1.8.99.2
   2 H(+) + AMP + HSO(3)(-) + an oxidized electron acceptor <=> AH2 + adenosine 5'-phosphosulfate  (intracellular)
   Genes: MetaCyc_GHQZ_1731_MONOMER or MetaCyc_GHQZ_1732_MONOMER

114. ammonia:acceptor oxidoreductase, EC 1.7.99.1
   AH2 + hydroxylamine <=> NH4(+) + H2O + an oxidized electron acceptor  (intracellular)
   Genes: MetaCyc_GHQZ_2033_MONOMER or MetaCyc_GHQZ_2921_MONOMER

115. MNXR62680_i, EC 1.3.99.-
   AH2 + (2E)-3-[(3aS,4S,5R,7aS)-5-hydroxy-7a-methyl-1-oxo-octahydro-1H-inden-4-yl]prop-2-enoyl-CoA <=> 5-hydroxy-3-[(3aS,4S,5R,7aS)-7a-methyl-1,5-dioxo-octahydro-1H-inden-4-yl]propanoyl-CoA + an oxidized electron acceptor  (intracellular)
   Genes: MetaCyc_GHQZ_3948_MONOMER

116. MNXR22342_i, EC 1.1.1.145
   H(+) + NADPH + 3-[(3aS,4S,7aS)-7a-methyl-1,5-dioxo-octahydro-1H-inden-4-yl]propanoyl-CoA <=> 5-hydroxy-3-[(3aS,4S,5R,7aS)-7a-methyl-1,5-dioxo-octahydro-1H-inden-4-yl]propanoyl-CoA + NADP(+)  (intracellular)

117. MNXR23862_i, EC 1.3.1.39
   H(+) + NADPH + a crotonyl-[acp] <=> NADP(+) + a butyryl-[acp]  (intracellular)
   Genes: MetaCyc_GHQZ_4695_MONOMER

118. MNXR23948_i, EC 1.3.1.9
   H(+) + NADH(2-) + a crotonyl-[acp] <=> a butyryl-[acp] + NAD(+)  (intracellular)

119. MNXR23982_i
   H2O + dimethyl sulfide + NAD(+) <=> H(+) + NADH(2-) + dimethyl sulfoxide  (intracellular)
   Genes: MetaCyc_GHQZ_2552_MONOMER or MetaCyc_GHQZ_3135_MONOMER

120. MNXR22348_i
   NADH(2-) + H2O <=> (6S)-6beta-hydroxy-1,4,5,6-tetrahydronicotinamide adenine dinucleotide  (intracellular)

121. MNXR22349_i
   NADH(2-) + H2O <=> (6R)-6beta-hydroxy-1,4,5,6-tetrahydronicotinamide adenine dinucleotide  (intracellular)

122. MNXR23378_i, EC 1.8.1.4
   H(+) + NADH(2-) + a [glycine-cleavage complex H protein] N6-lipoyl-L-lysine <=> a [glycine-cleavage complex H protein] N6-dihydrolipoyl-L-lysine + NAD(+)  (intracellular)
   Genes: MetaCyc_GHQZ_1242_MONOMER or MetaCyc_GHQZ_4820_MONOMER

123. MNXR20390_i, EC 2.1.2.10
   a [glycine-cleavage complex H protein] N6-aminomethyldihydrolipoyl-L-lysine + (6S)-5,6,7,8-tetrahydrofolate <=> a [glycine-cleavage complex H protein] N6-dihydrolipoyl-L-lysine + NH4(+) + (6R)-5,10-methylenetetrahydrofolate  (intracellular)
   Genes: MetaCyc_GHQZ_2592_MONOMER or MetaCyc_GHQZ_4786_MONOMER

124. R09093
   (6R)-5,10-methylenetetrahydrofolate + H2O <=> formaldehyde + (6S)-5,6,7,8-tetrahydrofolate  (intracellular)

125. MNXR62026_i, EC 2.1.2.9
   (6S)-5,6,7,8-tetrahydrofolate + N-formylmethionyl-tRNA(fMet) <=> 10-formyltetrahydrofolate(2-) + L-methionyl-tRNA(fMet)  (intracellular)
   Genes: MetaCyc_GHQZ_4726_MONOMER

126. MNXR20546_i, EC 2.1.1.258
   5-methyltetrahydrofolate(2-) + a [Co(I) corrinoid Fe-S protein] <=> (6S)-5,6,7,8-tetrahydrofolate + a [methyl-Co(III) corrinoid Fe-S protein]  (intracellular)

127. MNXR61853_i, EC 2.3.1.169
   CoA + a [methyl-Co(III) corrinoid Fe-S protein] + carbon monoxide <=> acetyl-CoA(4-) + a [Co(I) corrinoid Fe-S protein]  (intracellular)
   Genes: MetaCyc_GHQZ_2647_MONOMER or MetaCyc_GHQZ_3264_MONOMER or MetaCyc_GHQZ_3267_MONOMER or MetaCyc_GHQZ_3268_MONOMER or MetaCyc_GHQZ_3523_MONOMER

128. MNXR62028_i, EC 2.3.1.9
   CoA + 2-methylacetoacetyl-CoA(4-) <=> acetyl-CoA(4-) + propanoyl-CoA  (intracellular)
   Genes: MetaCyc_GHQZ_833_MONOMER or MetaCyc_GHQZ_842_MONOMER or MetaCyc_GHQZ_849_MONOMER or MetaCyc_GHQZ_854_MONOMER or MetaCyc_GHQZ_871_MONOMER or MetaCyc_GHQZ_1179_MONOMER or MetaCyc_GHQZ_1205_MONOMER or MetaCyc_GHQZ_1222_MONOMER or MetaCyc_GHQZ_1224_MONOMER or MetaCyc_GHQZ_1501_MONOMER or MetaCyc_GHQZ_1753_MONOMER or MetaCyc_GHQZ_2350_MONOMER or MetaCyc_GHQZ_2523_MONOMER or MetaCyc_GHQZ_2528_MONOMER or MetaCyc_GHQZ_2563_MONOMER or MetaCyc_GHQZ_2957_MONOMER or MetaCyc_GHQZ_2967_MONOMER or MetaCyc_GHQZ_2970_MONOMER or MetaCyc_GHQZ_2971_MONOMER or MetaCyc_GHQZ_2976_MONOMER or MetaCyc_GHQZ_2982_MONOMER or MetaCyc_GHQZ_2989_MONOMER or MetaCyc_GHQZ_3042_MONOMER or MetaCyc_GHQZ_3060_MONOMER or MetaCyc_GHQZ_3906_MONOMER or MetaCyc_GHQZ_3950_MONOMER or MetaCyc_GHQZ_4096_MONOMER